One subsystem of AGORA2 Bacteroides fragilis CL03T12C07, a genome-scale metabolic model of Bacteroides fragilis CL03T12C07, version 2.01: 18 reactions and 20 genes.

1. aconitase (half-reaction A, Citrate hydro-lyase), EC 4.2.1.3
   Citrate <=> cis-Aconitate + Water  (cytosol)
   Genes: (WP_005790686.1 or HMPREF1067_RS09125) and unknown gene

2. aconitase (half-reaction B, Isocitrate hydro-lyase), EC 4.2.1.3
   cis-Aconitate + Water <=> Isocitrate  (cytosol)
   Genes: (WP_005790686.1 or HMPREF1067_RS09125) and unknown gene

3. Isocitrate Dehydrogenase (NADP), EC 1.1.1.42
   Isocitrate + Nicotinamide adenine dinucleotide phosphate => 2-Oxoglutarate + Carbon dioxide + Nicotinamide adenine dinucleotide phosphate - reduced  (cytosol)
   Genes: 997879.3.2617_7.peg

4. 2-oxoglutarate synthase (rev), EC 1.2.7.3
   Carbon dioxide + Reduced ferredoxin + Succinyl-CoA <=> 2-Oxoglutarate + Coenzyme A + Oxidized ferredoxin + proton  (cytosol)
   Genes: 997879.3.451_14.peg

5. Oxaloacetate synthase, reversible, EC 2.3.3.1, 2.3.3.3, 4.1.3.7
   Citrate + Coenzyme A + proton <=> Acetyl-CoA + Water + Oxaloacetate  (cytosol)
   Genes: 997879.3.2616.peg

6. Malate Dehydrogenase, EC 1.1.1.299, 1.1.1.37
   L-malate + Nicotinamide adenine dinucleotide <=> proton + Nicotinamide adenine dinucleotide - reduced + Oxaloacetate  (cytosol)
   Genes: 997879.3.1040_38.peg or 997879.3.13_38.peg

7. ITP oxaloacetate carboxy lyase adding ITP phosphoenolpyruvate forming, irreversible
   ITP(3-) + Oxaloacetate => Carbon dioxide + IDP(3-) + Phosphoenolpyruvate  (cytosol)
   Genes: WP_005788745.1 or HMPREF1067_RS13615

8. phosphoenolpyruvate carboxykinase, EC 4.1.1.49
   ATP + Oxaloacetate <=> ADP + Carbon dioxide + Phosphoenolpyruvate  (cytosol)

9. Oxaloacetate keto-enol-isomerase
   Oxaloacetate <=> enol-Oxaloacetate  (cytosol)
   Genes: WP_004308780.1

10. succinate dehyrdogenase, EC 1.3.99.1
   Flavin adenine dinucleotide reduced + Ubiquinone-8 <=> Flavin adenine dinucleotide oxidized + Ubiquinol-8  (cytosol)
   Genes: (WP_005783490.1 or HMPREF1067_RS18455) and HMPREF1067_RS18450

11. fumarate reductase, EC 1.3.99.1
   Fumarate + Menaquinol 8 => Menaquinone 8 + Succinate  (cytosol)
   Genes: 997879.3.552_25_32.peg or 997879.3.553_22.peg or 997879.3.554_23.peg

12. succinate dehydrogenase (irreversible) (menaquinone8)
   Menaquinone 8 + Succinate => Fumarate + Menaquinol 8  (cytosol)
   Genes: 997879.3.552_25_32.peg

13. fumarate reductase, EC 1.3.99.1
   2-Demethylmenaquinol 8 + Fumarate => 2-Demethylmenaquinone 8 + Succinate  (cytosol)
   Genes: 997879.3.552_25_32.peg or 997879.3.553_22.peg or 997879.3.554_23.peg

14. succinate dehydrogenase (irreversible), EC 1.3.5.2
   Ubiquinone-8 + Succinate => Fumarate + Ubiquinol-8  (cytosol)
   Genes: 997879.3.552_25_32.peg

15. fumarate reductase, EC 1.3.99.1
   Fumarate + Ubiquinol-8 => Ubiquinone-8 + Succinate  (cytosol)

16. succinyl-CoA synthetase (ADP-forming), EC 6.2.1.5
   ATP + Coenzyme A + Succinate <=> ADP + hydrogenphosphate + Succinyl-CoA  (cytosol)
   Genes: 997879.3.3427_20.peg or 997879.3.3428_21.peg

17. SUCD1i
   Flavin adenine dinucleotide oxidized + Succinate => Flavin adenine dinucleotide reduced + Fumarate  (cytosol)

18. Fumarase, EC 4.2.1.2
   Fumarate + Water <=> L-malate  (cytosol)
   Genes: 997879.3.1243_34.peg or 997879.3.262_36.peg

Subsystem: Citric acid cycle